Tdel_harm (saranicolesousa/S4WC): Butanoate metabolism
Organism: an organism or community that the file does not name
3 reactions and 1 gene.
The model file names no subsystems; reactions are grouped by the subsystem or pathway that their identifiers have in BiGG, VMH, KEGG or MetaCyc, so a group may be only a fragment of its pathway.

- diacetyl + H+ + NADH(2-) → (R)-acetoin + NAD(1-) in the cytosol. (R)-Acetoin:NAD+ oxidoreductase (1.1.1.303), encoded by CCE94305.
- (R)-acetoin + H+ + NADH(2-) ⇌ (R,R)-butane-2,3-diol + NAD(1-) in the cytosol. (R.R)-Butane-2.3-diol:NAD+ oxidoreductase (1.1.1.4), encoded by CCE94305.
- meso-butane-2,3-diol + NAD(1-) ⇌ (R)-acetoin + H+ + NADH(2-) in the cytosol. (R,R)-Butane-2,3-diol:NAD+ oxidoreductase (EC 1.1.1.4), encoded by CCE94305.